Glycolysis / Gluconeogenesis in Streptococcus pneumoniae serotype 3 (strain OXC141)
Subsystem of Path2Models BMID000000142545, a genome-scale metabolic model of Streptococcus pneumoniae serotype 3 (strain OXC141). It holds 41 reactions and 33 genes.
The model assigns no subsystems; reactions are grouped by the KEGG pathway of their KEGG reaction, so a group may be only a fragment of its pathway. Arrows are two-way because the pipeline did not curate directions.

1. D-fructose-1,6-bisphosphate D-glyceraldehyde-3-phosphate-lyase (glycerone-phosphate-forming) (MNXR2184_i), EC 4.1.2.13
   D-fructofuranose 1,6-bisphosphate(4-) <-> D-glyceraldehyde 3-phosphate + glycerone phosphate  (intracellular)
   Genes: SPNOXC_05520

2. D-glyceraldehyde-3-phosphate:NAD+ oxidoreductase (phosphorylating) (MNXR2549_i), EC 1.2.1.12, 1.2.1.13, 1.2.1.59
   H(+) + NADH(2-) + 3-phosphonato-D-glyceroyl phosphate(4-) <-> D-glyceraldehyde 3-phosphate + NAD(+) + phosphate  (intracellular)
   Genes: SPNOXC_17710

3. D-glyceraldehyde-3-phosphate aldose-ketose-isomerase (MNXR5115_i), EC 5.3.1.1
   glycerone phosphate <-> D-glyceraldehyde 3-phosphate  (intracellular)
   Genes: SPNOXC_13830

4. D-glyceraldehyde-3-phosphate:NADP+ oxidoreductase (phosphorylating) (MNXR2550_i), EC 1.2.1.13, 1.2.1.59
   H(+) + 3-phosphonato-D-glyceroyl phosphate(4-) + NADPH <-> NADP(+) + D-glyceraldehyde 3-phosphate + phosphate  (intracellular)
   Genes: SPNOXC_17710

5. Ethanol:NADP+ oxidoreductase (MNXR649_i), EC 1.1.1.1, 1.1.1.184, 1.1.1.191, 1.1.1.2, 1.1.1.21, 1.1.1.215, 1.1.1.263, 1.1.1.265, 1.1.1.283, 1.1.1.71, 1.1.1.72, 1.1.1.79, 1.1.1.91
   H(+) + NADPH + acetaldehyde <-> ethanol + NADP(+)  (intracellular)
   Genes: SPNOXC_03030 or SPNOXC_17830

6. ethanol:NAD+ oxidoreductase (MNXR648_i), EC 1.1.1.1, 1.1.1.6, 1.1.1.71, 1.1.1.78
   H(+) + NADH(2-) + acetaldehyde <-> ethanol + NAD(+)  (intracellular)
   Genes: SPNOXC_03030 or SPNOXC_17830

7. ethanol:cytochrome c oxidoreductase (MNXR59803_i), EC 1.1.2.8
   2 H(+) + 2 ferrocytochrome c + acetaldehyde <-> 2 ferricytochrome c + ethanol  (intracellular)
   Genes: SPNOXC_03030 or SPNOXC_17830

8. ethanol:cytochrome c oxidoreductase (MNXR61040_i), EC 1.1.2.7
   2 H(+) + 2 a reduced cytochrome cL + acetaldehyde <-> ethanol + 2 Cytochrome cL  (intracellular)
   Genes: SPNOXC_03030 or SPNOXC_17830

9. (S)-Lactate:NAD+ oxidoreductase (MNXR3215_i), EC 1.1.1.27
   H(+) + NADH(2-) + pyruvate <-> (S)-lactate + NAD(+)  (intracellular)
   Genes: SPNOXC_10910

10. enzyme N6-(dihydrolipoyl)lysine:NAD+ oxidoreductase (MNXR60456_i), EC 1.8.1.4
   H(+) + NADH(2-) + Enzyme N6-(lipoyl)lysine <-> dihydrolipoylprotein + NAD(+)  (intracellular)
   Genes: SPNOXC_10450 or SPNOXC_10460 or SPNOXC_10470 or SPNOXC_10480

11. acetyl-CoA:enzyme N6-(dihydrolipoyl)lysine S-acetyltransferase (MNXR15075_i), EC 2.3.1.12
   dihydrolipoylprotein + acetyl-CoA(4-) <-> CoA + [Dihydrolipoyllysine-residue acetyltransferase] S-acetyldihydrolipoyllysine  (intracellular)
   Genes: SPNOXC_10460 or SPNOXC_10450 or SPNOXC_10470 or SPNOXC_10480

12. R03270 (MNXR59470_i), EC 1.2.4.1
   H(+) + [Dihydrolipoyllysine-residue acetyltransferase] S-acetyldihydrolipoyllysine + Thiamine diphosphate <-> 2-Hydroxyethyl-ThPP + Enzyme N6-(lipoyl)lysine  (intracellular)
   Genes: SPNOXC_10470 or SPNOXC_10480 or SPNOXC_10450 or SPNOXC_10460

13. pyruvate:thiamin diphosphate acetaldehydetransferase (decarboxylating) (MNXR59103_i), EC 1.2.4.1, 2.2.1.6, 4.1.1.1
   H(+) + H(+) + pyruvate + Thiamine diphosphate <-> CO(2) + 2-Hydroxyethyl-ThPP  (intracellular)
   Genes: SPNOXC_10470 or SPNOXC_10480 or SPNOXC_04300 or SPNOXC_04310 or SPNOXC_10450 or SPNOXC_10460

14. pyruvate:ferredoxin 2-oxidoreductase (CoA-acetylating) (MNXR56605_i), EC 1.2.7.-, 1.2.7.1
   H(+) + CO(2) + reduced ferredoxin + acetyl-CoA(4-) <-> CoA + oxidized ferredoxin + pyruvate  (intracellular)
   Genes: SPNOXC_02740 or SPNOXC_04430 or SPNOXC_10450 or SPNOXC_10460 or SPNOXC_10470 or SPNOXC_10480

15. ATP:pyruvate 2-O-phosphotransferase (MNXR4545_i), EC 2.7.1.40
   pyruvate + ATP <-> H(+) + ADP + phosphoenolpyruvate  (intracellular)
   Genes: SPNOXC_08050 or SPNOXC_17190

16. 2-phospho-D-glycerate hydro-lyase (phosphoenolpyruvate-forming) (MNXR1898_i), EC 4.2.1.11
   H2O + phosphoenolpyruvate <-> 2-phospho-D-glycerate  (intracellular)
   Genes: SPNOXC_10330

17. 2-Phospho-D-glycerate 2,3-phosphomutase (MNXR4195_i), EC 5.4.2.1, 5.4.2.4
   3-phospho-D-glycerate <-> 2-phospho-D-glycerate  (intracellular)
   Genes: SPNOXC_02610 or SPNOXC_08850 or SPNOXC_14540

18. ATP:oxaloacetate carboxy-lyase (transphosphorylating;phosphoenolpyruvate-forming) (MNXR4383_i), EC 4.1.1.49
   CO(2) + ADP + phosphoenolpyruvate <-> ATP + oxaloacetate  (intracellular)
   Genes: SPNOXC_09790

19. GTP:oxaloacetate carboxy-lyase (adding GTP;phosphoenolpyruvate-forming) (MNXR55831_i), EC 4.1.1.32
   H(+) + oxaloacetate + GTP <-> CO(2) + GDP(2-) + phosphoenolpyruvate  (intracellular)
   Genes: SPNOXC_09790

20. ITP:oxaloacetate carboxy-lyase (adding ITP; phosphoenolpyruvate-forming) (MNXR57656_i), EC 4.1.1.32, 4.1.1.49
   H(+) + CO(2) + phosphoenolpyruvate + IDP <-> ITP(3-) + oxaloacetate  (intracellular)
   Genes: SPNOXC_09790

21. ATP:D-fructose-6-phosphate 1-phosphotransferase (MNXR39694_i), EC 2.7.1.11
   H(+) + D-fructofuranose 1,6-bisphosphate(4-) + ADP <-> ATP + beta-D-fructofuranose 6-phosphate(2-)  (intracellular)
   Genes: SPNOXC_08040

22. alpha-D-Glucose 6-phosphate ketol-isomerase (MNXR35757_i), EC 5.3.1.9
   beta-D-fructofuranose 6-phosphate(2-) <-> alpha-D-glucose 6-phosphate(2-)  (intracellular)
   Genes: SPNOXC_18250

23. Protein-N(pai)-phosphohistidine:sugar N(pai)-phosphotransferase (MNXR15133_i), EC 2.7.1.69
   2 H(+) + alpha-D-glucose 6-phosphate(2-) + Protein histidine <-> D-glucopyranose + Protein N(pi)-phospho-L-histidine  (intracellular)
   Genes: SPNOXC_06870 or SPNOXC_14800

24. Protein-N(pai)-phosphohistidine:sugar N(pai)-phosphotransferase (MNXR15929_i), EC 2.7.1.69
   2 H(+) + arbutin 6-phosphate + Protein histidine <-> hydroquinone O-beta-D-glucopyranoside + Protein N(pi)-phospho-L-histidine  (intracellular)
   Genes: SPNOXC_06870

25. Protein-N(pai)-phosphohistidine:sugar N(pai)-phosphotransferase (MNXR59641_i), EC 2.7.1.69
   2 H(+) + salicin-6-phosphate + Protein histidine <-> salicin + Protein N(pi)-phospho-L-histidine  (intracellular)
   Genes: SPNOXC_06870

26. alpha-D-Glucose 1-phosphate 1,6-phosphomutase (MNXR34277_i), EC 5.4.2.10, 5.4.2.2, 5.4.2.5, 5.4.2.6, 5.4.2.8
   alpha-D-glucose 6-phosphate(2-) <-> alpha-D-glucose 1-phosphate(2-)  (intracellular)
   Genes: SPNOXC_13110

27. alpha-D-Glucose 6-phosphate ketol-isomerase (MNXR6501_i), EC 5.1.3.15, 5.3.1.9
   alpha-D-glucose 6-phosphate(2-) <-> beta-D-glucose 6-phosphate(2-)  (intracellular)
   Genes: SPNOXC_18250

28. D-glucose-6-phosphate aldose-ketose-isomerase (MNXR31472_i), EC 5.3.1.9
   beta-D-fructofuranose 6-phosphate(2-) <-> beta-D-glucose 6-phosphate(2-)  (intracellular)
   Genes: SPNOXC_18250

29. ATP:beta-D-glucose 6-phosphotransferase (MNXR5673_i), EC 2.7.1.1, 2.7.1.2
   H(+) + beta-D-glucose 6-phosphate(2-) + ADP <-> beta-D-glucose + ATP  (intracellular)
   Genes: SPNOXC_06130

30. D-glucose 1-epimerase (MNXR6549_i), EC 5.1.3.3
   beta-D-glucose <-> alpha-D-glucose  (intracellular)
   Genes: SPNOXC_01030

31. ATP:alpha-D-glucose 6-phosphotransferase (MNXR14890_i), EC 2.7.1.1, 2.7.1.2
   H(+) + alpha-D-glucose 6-phosphate(2-) + ADP <-> ATP + alpha-D-glucose  (intracellular)
   Genes: SPNOXC_06130

32. alpha-D-Glucose 6-phosphate phosphohydrolase (MNXR14892_i), EC 3.1.3.9
   H2O + alpha-D-glucose 6-phosphate(2-) <-> phosphate + alpha-D-glucose  (intracellular)
   Genes: SPNOXC_06130

33. Polyphosphate:D-glucose 6-phosphotransferase (MNXR14977_i), EC 2.7.1.63
   an oligophosphate + alpha-D-glucose <-> an oligophosphate + alpha-D-glucose 6-phosphate(2-)  (intracellular)
   Genes: SPNOXC_06130

34. Polyphosphate:D-glucose 6-phosphotransferase (MNXR14975_i), EC 2.7.1.63
   beta-D-glucose + an oligophosphate <-> an oligophosphate + beta-D-glucose 6-phosphate(2-)  (intracellular)
   Genes: SPNOXC_06130

35. Arbutin 6-phosphate glucohydrolase (MNXR15930_i), EC 3.2.1.86
   H2O + arbutin 6-phosphate <-> hydroquinone + beta-D-glucose 6-phosphate(2-)  (intracellular)
   Genes: SPNOXC_02850 or SPNOXC_03150 or SPNOXC_05290 or SPNOXC_06660

36. Salicin 6-phosphate glucohydrolase (MNXR54928_i), EC 3.2.1.86
   H2O + salicin-6-phosphate <-> salicyl alcohol + beta-D-glucose 6-phosphate(2-)  (intracellular)
   Genes: SPNOXC_02850 or SPNOXC_03150 or SPNOXC_05290 or SPNOXC_06660

37. ADP:D-glucose 6-phosphotransferase (MNXR18585_i), EC 2.7.1.147
   H(+) + AMP + beta-D-glucose 6-phosphate(2-) <-> beta-D-glucose + ADP  (intracellular)
   Genes: SPNOXC_06130

38. ADP:D-glucose 6-phosphotransferase (MNXR18584_i), EC 2.7.1.147
   H(+) + AMP + alpha-D-glucose 6-phosphate(2-) <-> ADP + alpha-D-glucose  (intracellular)
   Genes: SPNOXC_06130

39. D-Fructose-1,6-bisphosphate 1-phosphohydrolase (MNXR39683_i), EC 3.1.3.11
   H2O + D-fructofuranose 1,6-bisphosphate(4-) <-> beta-D-fructofuranose 6-phosphate(2-) + phosphate  (intracellular)
   Genes: SPNOXC_08040

40. ADP:D-fructose-6-phosphate 1-phosphotransferase (MNXR39702_i), EC 2.7.1.146
   H(+) + AMP + D-fructofuranose 1,6-bisphosphate(4-) <-> ADP + beta-D-fructofuranose 6-phosphate(2-)  (intracellular)
   Genes: SPNOXC_08040

41. ATP:3-phospho-D-glycerate 1-phosphotransferase (MNXR4189_i), EC 2.7.2.3
   3-phosphonato-D-glyceroyl phosphate(4-) + ADP <-> 3-phospho-D-glycerate + ATP  (intracellular)
   Genes: SPNOXC_04630

Genes: SPNOXC_05520, SPNOXC_03030, SPNOXC_17830, SPNOXC_10470, SPNOXC_10480, SPNOXC_04300, SPNOXC_04310, SPNOXC_10450, SPNOXC_10460, SPNOXC_10910, SPNOXC_08050, SPNOXC_17190, SPNOXC_10330, SPNOXC_02610, SPNOXC_08850, SPNOXC_14540, SPNOXC_17710, SPNOXC_13830, SPNOXC_08040, SPNOXC_06870, SPNOXC_14800, SPNOXC_18250, SPNOXC_13110, SPNOXC_06130, SPNOXC_01030, SPNOXC_04630, SPNOXC_02850, SPNOXC_03150, SPNOXC_05290, SPNOXC_06660, SPNOXC_02740, SPNOXC_04430, SPNOXC_09790